Folate biosynthesis in Actinobacillus pleuropneumoniae serotype 5b (strain L20)
Subsystem of Path2Models BMID000000141372, a genome-scale metabolic model of Actinobacillus pleuropneumoniae serotype 5b (strain L20). It holds 27 reactions and 26 genes.
The model assigns no subsystems; reactions are grouped by the KEGG pathway of their KEGG reaction, so a group may be only a fragment of its pathway. Arrows are two-way because the pipeline did not curate directions.

- H(+) + NADH(2-) + folate ⇌ dihydrofolate(2-) + NAD(+) in the intracellular. dihydrofolate:NAD+ oxidoreductase (EC 1.5.1.3), encoded by APL_0883.
- H(+) + NADH(2-) + dihydrofolate(2-) ⇌ (6S)-5,6,7,8-tetrahydrofolate + NAD(+) in the intracellular. 5,6,7,8-tetrahydrofolate:NAD+ oxidoreductase (EC 1.5.1.3), encoded by APL_0883.
- 2 H(+) + 2 NADH(2-) + folate ⇌ (6S)-5,6,7,8-tetrahydrofolate + 2 NAD(+) in the intracellular. 5,6,7,8-tetrahydrofolate:NAD+ oxidoreductase (EC 1.5.1.3), encoded by APL_0883.
- H(+) + dihydrofolate(2-) + NADPH ⇌ NADP(+) + (6S)-5,6,7,8-tetrahydrofolate in the intracellular. 5,6,7,8-tetrahydrofolate:NADP+ oxidoreductase (EC 1.5.1.3), encoded by APL_0883 or MetaCyc_GHV7_896_MONOMER.
- H(+) + NADPH + folate ⇌ dihydrofolate(2-) + NADP(+) in the intracellular. dihydrofolate:NADP+ oxidoreductase (EC 1.5.1.3), encoded by APL_0883.
- H(+) + dihydrofolate(2-) + ADP + phosphate ⇌ ATP + L-glutamate + 7,8-dihydropteroate in the intracellular. 7,8-dihydropteroate:L-glutamate ligase (ADP-forming) (EC 6.3.2.12, 6.3.2.17), encoded by APL_0632 or MetaCyc_GHV7_641_MONOMER.
- 2-Amino-4-hydroxy-6-hydroxymethyl-7,8-dihydropteridine diphosphate + 4-aminobenzoate ⇌ diphosphate(3-) + 7,8-dihydropteroate in the intracellular. 2-amino-4-hydroxy-6-hydroxymethyl-7,8-dihydropteridine-diphosphate:4-aminobenzoate 2-amino-4-hydroxydihydropteridine-6-methenyltransferase (EC 2.5.1.15), encoded by APL_1876 or MetaCyc_GHV7_1943_MONOMER.
- H2O + 7,8-dihydropteroate ⇌ 4-aminobenzoate + 2-amino-6-(hydroxymethyl)-7,8-dihydropteridin-4-ol in the intracellular. 2-amino-4-hydroxy-6-hydroxymethyl-7,8-dihydropteridine:4-aminobenzoate 2-amino-4-hydroxydihydropteridine-6-methenyltransferase (EC 2.5.1.15), encoded by APL_1876.
- H(+) + 2-Amino-4-hydroxy-6-hydroxymethyl-7,8-dihydropteridine diphosphate + AMP ⇌ ATP + 2-amino-6-(hydroxymethyl)-7,8-dihydropteridin-4-ol in the intracellular. ATP:2-amino-4-hydroxy-6-hydroxymethyl-7,8-dihydropteridine 6'-pyrophosphotransferase (EC 2.7.6.3), encoded by APL_0177 or MetaCyc_GHV7_182_MONOMER.
- 7,8-dihydroneopterin ⇌ glycolaldehyde + 2-amino-6-(hydroxymethyl)-7,8-dihydropteridin-4-ol in the intracellular. 2-amino-4-hydroxy-6-(D-erythro-1,2,3-trihydroxypropyl)-7,8-dihydropteridine glycolaldehyde-lyase (EC 4.1.2.25), encoded by APL_1342 or MetaCyc_GHV7_1369_MONOMER.
- H(+) + pyruvate + 4-aminobenzoate ⇌ 4-amino-4-deoxychorismate(1-) in the intracellular. 4-amino-4-deoxychorismate pyruvate-lyase (EC 4.1.3.38), encoded by APL_1144.
- chorismate(2-) + L-glutamine zwitterion ⇌ 4-amino-4-deoxychorismate(1-) + L-glutamate in the intracellular. chorismate:L-glutamine aminotransferase (EC 2.6.1.85), encoded by APL_1145 or APL_1147 or MetaCyc_GHV7_582_MONOMER or MetaCyc_GHV7_1162_MONOMER or MetaCyc_GHV7_1164_MONOMER.
- Tetrahydrofolyl-[Glu](n) + ATP + L-glutamate ⇌ Tetrahydrofolyl-[Glu](n) + ADP + phosphate in the intracellular. Tetrahydrofolyl-[Glu](n):L-glutamate gamma-ligase (ADP-forming) (EC 6.3.2.17), encoded by APL_0632.
- ATP + (6S)-5,6,7,8-tetrahydrofolate + L-glutamate ⇌ a tetrahydrofolate-glutamate + ADP + phosphate in the intracellular. Tetrahydrofolate:L-glutamate gamma-ligase (ADP-forming) (EC 6.3.2.17), encoded by APL_0632.
- H2O + GTP ⇌ diphosphate(3-) + cyclic pyranopterin monophosphate hydrate in the intracellular. GTP 8,9-lyase (cyclic pyranopterin monophosphate-forming) (EC 4.1.99.18), encoded by APL_0690 or APL_0691.
- cyclic pyranopterin monophosphate hydrate + 2 a sulfur acceptor ⇌ Molybdopterin in the intracellular. R09395, encoded by APL_0692 or APL_0693.
- H2O + 7,8-dihydroneopterin 3'-triphosphate(4-) ⇌ H(+) + diphosphate(3-) + 7,8-dihydroneopterin 3'-phosphate(2-) in the intracellular. R04638 (EC 3.6.1.-, 3.6.1.n4), no gene assigned.
- phosphate + 7,8-dihydroneopterin ⇌ 7,8-dihydroneopterin 3'-phosphate(2-) + H2O in the intracellular. R04621 (EC 3.6.1.-), no gene assigned.
- 2 H(+) + 2 NADPH + folate ⇌ 2 NADP(+) + (6S)-5,6,7,8-tetrahydrofolate in the intracellular. 5,6,7,8-tetrahydrofolate:NADP+ oxidoreductase (EC 1.5.1.3), encoded by APL_0883.
- 3 H(+) + 7-cyano-7-deazaguanine + 2 NADPH ⇌ 7-ammoniomethyl-7-deazaguanine + 2 NADP(+) in the intracellular. 7-aminomethyl-7-carbaguanine:NADP+ oxidoreductase (EC 1.7.1.13), encoded by APL_0844 or MetaCyc_GHV7_857_MONOMER.
- H(+) + H2O + GTP ⇌ Formamidopyrimidine nucleoside triphosphate in the intracellular. GTP 8,9-hydrolase (EC 3.5.4.16), encoded by APL_0903.
- H2O + Formamidopyrimidine nucleoside triphosphate ⇌ 2 H(+) + formate + triaminopyrimidine triphosphate in the intracellular. formamidopyrimidine nucleoside triphosphate amidohydrolase (EC 3.5.4.16), encoded by APL_0903.
- H(+) + triaminopyrimidine triphosphate ⇌ 2,5-Diamino-6-(5'-triphosphoryl-3',4'-trihydroxy-2'-oxopentyl)- amino-4-oxopyrimidine in the intracellular. 2,5-Diaminopyrimidine nucleoside triphosphate mutase (EC 3.5.4.16), encoded by APL_0903.
- H(+) + H2O + 7,8-dihydroneopterin 3'-triphosphate(4-) ⇌ 2,5-Diamino-6-(5'-triphosphoryl-3',4'-trihydroxy-2'-oxopentyl)- amino-4-oxopyrimidine in the intracellular. 2-Amino-4-hydroxy-6-(erythro-1,2,3-trihydroxypropyl) dihydropteridine triphosphate hydrolase (EC 3.5.4.16), encoded by APL_0903.
- H(+) + H2O + 7-cyano-7-deazaguanine + ADP + phosphate ⇌ NH4(+) + ATP + 7-carboxy-7-deazaguanine in the intracellular. 7-carboxy-7-carbaguanine:ammonia ligase (ADP-forming) (EC 6.3.4.20), encoded by APL_1097.
- H(+) + triphosphate(4-) + 6-pyruvoyl-5,6,7,8-tetrahydropterin ⇌ H(+) + 7,8-dihydroneopterin 3'-triphosphate(4-) in the intracellular. 2-amino-4-hydroxy-6-(erythro-1,2,3-trihydroxypropyl) dihydropteridine triphosphate lyase (EC 4.2.3.12), encoded by APL_1098 or MetaCyc_GHV7_1111_MONOMER.
- H(+) + H2O + 7,8-dihydroneopterin 3'-triphosphate(4-) ⇌ 2 H(+) + 6-carboxy-5,6,7,8-tetrahydropterin + triphosphate(4-) + acetaldehyde in the intracellular. 7,8-dihydroneopterin 3'-triphosphate acetaldehyde-lyase (6-carboxy-5,6,7,8-tetrahydropterin and triphosphate-forming) (EC 4.1.2.50), encoded by APL_1098.